One subsystem of 2576376.3 (emmamglass/PATHGENN), a genome-scale metabolic model of Streptococcus sp. 1643: 8 reactions and 15 genes.
The model file names no subsystems; reactions are grouped by the subsystem or pathway that their identifiers have in BiGG, VMH, KEGG or MetaCyc, so a group may be only a fragment of its pathway.
Gene identifiers with a prefix, such as stv:V470_07495, appear to be sequence matches in KEGG and can belong to other species.

1. ATP:D-fructose 6-phosphotransferase, EC 2.7.1.1, 2.7.1.4
   D-Fructose + ATP ⇌ 6-O-phosphonato-beta-D-fructofuranose + ADP + H+  (cytosol)
   Genes: stv:V470_07495

2. D-mannose-6-phosphate aldose-ketose-isomerase, EC 5.3.1.8
   D-mannose-6-phosphate ⇌ 6-O-phosphonato-beta-D-fructofuranose  (cytosol)
   Genes: stv:V470_06745

3. Protein-N(pai)-phosphohistidine:sugar N(pai)-phosphotransferase, EC 2.7.1.69
   beta-D-Mannose + Protein N-pros-phosphohistidine ⇌ D-mannose-6-phosphate + Protein histidine  (cytosol)
   Genes: lzh:D1B17_12095 or sor:SOR_0058 or sor:SOR_0059 or sor:SOR_0060 or stv:V470_01005 or ssb:SSUBM407_0391 or strn:SNAG_0289 or stv:V470_01000

4. Protein-N(pai)-phosphohistidine:sugar N(pai)-phosphotransferase, EC 2.7.1.69
   D-Mannitol + Protein N-pros-phosphohistidine ⇌ 1-O-phosphonato-D-mannitol + Protein histidine  (cytosol)
   Genes: dat:HRM2_08670

5. Protein-N(pai)-phosphohistidine:sugar N(pai)-phosphotransferase, EC 2.7.1.69
   D-Fructose + Protein N-pros-phosphohistidine ⇌ D-fructose-1-phosphate + Protein histidine  (cytosol)
   Genes: sor:SOR_1309

6. Fructose-1-Phosphate Kinase, EC 2.7.1.56
   ATP + D-fructose-1-phosphate ⇌ D-fructose-1,6-bisphosphate + ADP + H+  (cytosol)
   Genes: sor:SOR_1310

7. D-Fructose 1-phosphate D-glyceraldehyde-3-phosphate-lyase, EC 4.1.2.13
   D-fructose-1-phosphate ⇌ D-Glyceraldehyde + Glycerone-phosphate  (cytosol)
   Genes: sor:SOR_1434

8. Mannose-1-Phosphate Guanylyltransferase, EC 2.7.7.13
   D-Mannose1-phosphate + GTP → GDP-mannose + PPi  (cytosol)
   Genes: ful:C4N20_04100

Subsystem: Fructose and mannose metabolism